Ether lipid metabolism - Pseudomonas aeruginosa NCGM 1900
KEGG pathway paeb00565
Organism: Pseudomonas aeruginosa NCGM 1900 (Prokaryotes > Bacteria > other Gammaproteobacteria > Pseudomonas)
The steps and any description are KEGG's general ones. This genome's genes are matched to them by orthology.
Class: Metabolism > Lipid metabolism

Reactions
  O-1-Alk-1-enyl-2-acyl-sn-glycero-3-phosphoethanolamine => 1-Alkenyl-2-acylglycerol. O-1-Alk-1-enyl-2-acyl-sn-glycero-3-phosphoethanolamine + H2O <=> 1-Alkenyl-2-acylglycerol + Ethanolamine phosphate (R07381, EC 3.1.4.3). Catalysed by phospholipase C: plcH (NCGM1900_1882), plcN (NCGM1900_2957).
  Acylglycerone phosphate => O-Alkylglycerone phosphate. Acylglycerone phosphate + Long-chain alcohol <=> O-Alkylglycerone phosphate + Long-chain acid anion (R04311, EC 2.5.1.26). Catalysed by alkyldihydroxyacetonephosphate synthase: NCGM1900_3277.
